Organism: Homo sapiens
Category: Metabolic

Summary:
A triglyceride (TG, triacylglycerol, TAG, or triacylglyceride) is an ester derived from glycerol and three fatty acids. Triglycerides are the main constituents of body fat in humans and other animals, as well as vegetable fat. They are also present in the blood to enable the bidirectional transference of adipose fat and blood glucose from the liver, and are a major component of human skin oils. (Wikipedia) De novo biosynthesis of triglycerides is also known as the phosphatidic acid pathway, and it is mainly associated with the liver and adipose tissue. All membrane-localized enzymes are coloured dark green in the image. First, dihydroxyacetone phosphate (or glycerone phosphate) from glycolysis is used by the cytosolic enzyme glycerol-3-phosphate dehydrogenase [NAD(+)] to synthesize sn-glycerol 3-phosphate. Second, the mitochondrial outer membrane enzyme glycerol-3-phosphate acyltransferase esterifies an acyl-group to the sn-1 position of sn-glycerol 3-phosphate to form 1-acyl-sn-glycerol 3-phosphate (lysophosphatidic acid or LPA). The next three steps are localized to the endoplasmic reticulum membrane. The enzyme 1-acyl-sn-glycerol-3-phosphate acyltransferase converts LPA into phosphatidic acid (1,2-diacyl-sn-glycerol 3-phosphate) by esterifying an acyl-group to the sn-2 position of the glycerol backbone. Next, magnesium-dependent phosphatidate phosphatase catalyzes the conversion of phosphatidic acid into diacylglycerol. Last, the enzyme diacylglycerol O-acyltransferase synthesizes triacylglycerol from diacylglycerol and a fatty acyl-CoA.

Steps:
1. NADH + Dihydroxyacetone phosphate + Hydrogen Ion => NAD + Glycerol 3-phosphate; catalyst: Glycerol-3-phosphate dehydrogenase [NAD(+)], cytoplasmic (GPD1)
2. Octanoyl-CoA + Glycerol 3-phosphate => Coenzyme A + LPA(8:0/0:0); catalyst: Glycerol-3-phosphate acyltransferase 1, mitochondrial (GPAM)
3. LPA(8:0/0:0) + Isododecanoyl-CoA => Coenzyme A + PA(8:0/i-12:0); catalyst: 1-acyl-sn-glycerol-3-phosphate acyltransferase alpha (AGPAT1)
4. Water + PA(8:0/i-12:0) => DG(8:0/i-12:0/0:0) + Phosphate; catalyst: Phosphatidate phosphatase LPIN1 (LPIN1)
5. Stearoyl-CoA + DG(8:0/i-12:0/0:0) => Coenzyme A + TG(8:0/i-12:0/18:0); catalyst: Diacylglycerol O-acyltransferase 1 (DGAT1)

Linked pathways:
Glycolysis via Dihydroxyacetone phosphate

Proteins:
Glycerol-3-phosphate acyltransferase 1, mitochondrial (GPAM, Q9HCL2); Glycerol-3-phosphate dehydrogenase [NAD(+)], cytoplasmic (GPD1, P21695); 1-acyl-sn-glycerol-3-phosphate acyltransferase alpha (AGPAT1, Q99943); Diacylglycerol O-acyltransferase 1 (DGAT1, O75907); Phosphatidate phosphatase LPIN1 (LPIN1, Q14693)

Metabolites:
Coenzyme A; DG(8:0/i-12:0/0:0); Dihydroxyacetone phosphate; Glycerol 3-phosphate; Hydrogen Ion; Isododecanoyl-CoA; LPA(8:0/0:0); NAD; NADH; Octanoyl-CoA; PA(8:0/i-12:0); Phosphate; Stearoyl-CoA; TG(8:0/i-12:0/18:0); Water

References:
PMID 18238778, PMID 21873652, PMID 16214399, PMID 8944226, PMID 24549054, PMID 7772607, PMID 14702039, PMID 17974005

Pathway: De Novo Triacylglycerol Biosynthesis TG(8:0/i-12:0/18:0) (SMP0037524, PW038427)